A KEGG organism pathway
Organism: Alteromonas sp. I4 (Prokaryotes > Bacteria > other Gammaproteobacteria > Alteromonas)
Projected from a reference pathway through KEGG orthologs, so not all of it need apply to this organism.
Only part of this genome's gene assignments is listed here.

Reaction sequence 1 (genes listed for only part of it)
1. L-Leucine <=> 4-Methyl-2-oxopentanoate. L-Leucine + 2-Oxoglutarate <=> 4-Methyl-2-oxopentanoate + L-Glutamate (R01090, EC 2.6.1.42). Catalysed by branched-chain amino acid aminotransferase: ilvE2 (AltI4_24240), ilvE (AltI4_43720).
2. 4-Methyl-2-oxopentanoate + Enzyme N6-(lipoyl)lysine => [Dihydrolipoyllysine-residue (2-methylpropanoyl)transferase] S-(3-methylbutanoyl)dihydrolipoyllysine. 4-Methyl-2-oxopentanoate + Thiamin diphosphate <=> 3-Methyl-1-hydroxybutyl-ThPP + CO2 (R07601, EC 1.2.4.4). Catalysed by 2-oxoisovalerate dehydrogenase E1 component subunit alpha: bkdA1 (AltI4_21490); 2-oxoisovalerate dehydrogenase E1 component subunit beta: bkdA2 (AltI4_21500). Then: 3-Methyl-1-hydroxybutyl-ThPP + Enzyme N6-(lipoyl)lysine <=> [Dihydrolipoyllysine-residue (2-methylpropanoyl)transferase] S-(3-methylbutanoyl)dihydrolipoyllysine + Thiamin diphosphate (R07602, EC 1.2.4.4). Catalysed by 2-oxoisovalerate dehydrogenase E1 component subunit alpha: bkdA1; 2-oxoisovalerate dehydrogenase E1 component subunit beta: bkdA2.
3. [Dihydrolipoyllysine-residue (2-methylpropanoyl)transferase] S-(3-methylbutanoyl)dihydrolipoyllysine => 3-Methylbutanoyl-CoA + Enzyme N6-(dihydrolipoyl)lysine. 3-Methylbutanoyl-CoA + Enzyme N6-(dihydrolipoyl)lysine <=> CoA + [Dihydrolipoyllysine-residue (2-methylpropanoyl)transferase] S-(3-methylbutanoyl)dihydrolipoyllysine (R04097, EC 2.3.1.168). Catalysed by 2-oxoisovalerate dehydrogenase E2 component (dihydrolipoyl transacylase): bkdB (AltI4_21510).
4. Enzyme N6-(dihydrolipoyl)lysine => Enzyme N6-(lipoyl)lysine. Enzyme N6-(dihydrolipoyl)lysine + NAD+ <=> Enzyme N6-(lipoyl)lysine + NADH + H+ (R07618, EC 1.8.1.4). Catalysed by dihydrolipoyl dehydrogenase: lpdA (AltI4_32440).
5. From the product of step 3: 3-Methylbutanoyl-CoA => 3-Methylcrotonyl-CoA. 3-Methylbutanoyl-CoA + FAD <=> 3-Methylcrotonyl-CoA + FADH2 (R04095, EC 1.3.8.7). Catalysed by acyl-CoA dehydrogenase: AltI4_33090, AltI4_44990.
6. 3-Methylcrotonyl-CoA => 3-Methylglutaconyl-CoA. ATP + 3-Methylcrotonyl-CoA + HCO3- <=> ADP + Orthophosphate + 3-Methylglutaconyl-CoA (R04138, EC 6.4.1.4). Catalysed by 3-methylcrotonyl-CoA carboxylase alpha subunit: mccA (AltI4_24660).
7. 3-Methylglutaconyl-CoA <=> (S)-3-Hydroxy-3-methylglutaryl-CoA. Reaction R02085.
8. (S)-3-Hydroxy-3-methylglutaryl-CoA => Acetoacetate. (S)-3-Hydroxy-3-methylglutaryl-CoA <=> Acetyl-CoA + Acetoacetate (R01360, EC 4.1.3.4). Catalysed by hydroxymethylglutaryl-CoA lyase: mvaB (AltI4_02360), liuE (AltI4_24670).

Further reactions
  L-Leucine <=> 4-Methyl-2-oxopentanoate. L-Leucine + H2O + NAD+ <=> 4-Methyl-2-oxopentanoate + Ammonia + NADH + H+ (R01088, EC 1.4.1.9). Catalysed by leucine dehydrogenase: ldh (AltI4_29420).
  3-Methyl-2-oxobutanoic acid + Thiamin diphosphate => 2-Methyl-1-hydroxypropyl-ThPP. 3-Methyl-2-oxobutanoic acid + Thiamin diphosphate <=> 2-Methyl-1-hydroxypropyl-ThPP + CO2 (R07599, EC 1.2.4.4). Catalysed by 2-oxoisovalerate dehydrogenase E1 component subunit alpha: bkdA1; 2-oxoisovalerate dehydrogenase E1 component subunit beta: bkdA2.
  2-Methyl-1-hydroxypropyl-ThPP + Enzyme N6-(lipoyl)lysine <=> [Dihydrolipoyllysine-residue (2-methylpropanoyl)transferase] S-(2-methylpropanoyl)dihydrolipoyllysine + Thiamin diphosphate (R07600, EC 1.2.4.4). Catalysed by 2-oxoisovalerate dehydrogenase E1 component subunit alpha: bkdA1; 2-oxoisovalerate dehydrogenase E1 component subunit beta: bkdA2.
  (S)-3-Methyl-2-oxopentanoic acid + Thiamin diphosphate => 2-Methyl-1-hydroxybutyl-ThPP. (S)-3-Methyl-2-oxopentanoic acid + Thiamin diphosphate <=> 2-Methyl-1-hydroxybutyl-ThPP + CO2 (R07603, EC 1.2.4.4). Catalysed by 2-oxoisovalerate dehydrogenase E1 component subunit alpha: bkdA1; 2-oxoisovalerate dehydrogenase E1 component subunit beta: bkdA2.
  Enzyme N6-(lipoyl)lysine + 2-Methyl-1-hydroxybutyl-ThPP => [Dihydrolipoyllysine-residue (2-methylpropanoyl)transferase] S-(2-methylbutanoyl)dihydrolipoyllysine + Thiamin diphosphate. 2-Methyl-1-hydroxybutyl-ThPP + Enzyme N6-(lipoyl)lysine <=> [Dihydrolipoyllysine-residue (2-methylpropanoyl)transferase] S-(2-methylbutanoyl)dihydrolipoyllysine + Thiamin diphosphate (R07604, EC 1.2.4.4). Catalysed by 2-oxoisovalerate dehydrogenase E1 component subunit alpha: bkdA1; 2-oxoisovalerate dehydrogenase E1 component subunit beta: bkdA2.
  [Dihydrolipoyllysine-residue (2-methylpropanoyl)transferase] S-(2-methylbutanoyl)dihydrolipoyllysine => (S)-2-Methylbutanoyl-CoA + Enzyme N6-(dihydrolipoyl)lysine. (S)-2-Methylbutanoyl-CoA + Enzyme N6-(dihydrolipoyl)lysine <=> CoA + [Dihydrolipoyllysine-residue (2-methylpropanoyl)transferase] S-(2-methylbutanoyl)dihydrolipoyllysine (R03174, EC 2.3.1.168). Catalysed by 2-oxoisovalerate dehydrogenase E2 component (dihydrolipoyl transacylase): bkdB.
  (S)-2-Methylbutanoyl-CoA => 2-Methylbut-2-enoyl-CoA. (S)-2-Methylbutanoyl-CoA + Acceptor <=> 2-Methylbut-2-enoyl-CoA + Reduced acceptor (R03172, EC 1.3.8.7). Catalysed by acyl-CoA dehydrogenase: AltI4_33090, AltI4_44990.
  2-Methylbut-2-enoyl-CoA => (2S,3S)-3-Hydroxy-2-methylbutanoyl-CoA. (2S,3S)-3-Hydroxy-2-methylbutanoyl-CoA <=> 2-Methylbut-2-enoyl-CoA + H2O (R04204, EC 4.2.1.17). Catalysed by enoyl-CoA hydratase: AltI4_26980; 3-hydroxyacyl-CoA dehydrogenase / enoyl-CoA hydratase / 3-hydroxybutyryl-CoA epimerase: fadJ (AltI4_28330); 3-hydroxyacyl-CoA dehydrogenase / enoyl-CoA hydratase / 3-hydroxybutyryl-CoA epimerase / enoyl-CoA isomerase: fadB (AltI4_06270).
  (2S,3S)-3-Hydroxy-2-methylbutanoyl-CoA <=> 2-Methylacetoacetyl-CoA. (2S,3S)-3-Hydroxy-2-methylbutanoyl-CoA + NAD+ <=> 2-Methylacetoacetyl-CoA + NADH + H+ (R04203, EC 1.1.1.35). Catalysed by 3-hydroxyacyl-CoA dehydrogenase / enoyl-CoA hydratase / 3-hydroxybutyryl-CoA epimerase: fadJ; 3-hydroxyacyl-CoA dehydrogenase / enoyl-CoA hydratase / 3-hydroxybutyryl-CoA epimerase / enoyl-CoA isomerase: fadB.
  2-Methylacetoacetyl-CoA => Propanoyl-CoA + Acetyl-CoA. Propanoyl-CoA + Acetyl-CoA <=> CoA + 2-Methylacetoacetyl-CoA (R00927, EC 2.3.1.16). Catalysed by acetyl-CoA acyltransferase: AltI4_09980.
  Acetyl-CoA <=> Acetoacetyl-CoA. 2 Acetyl-CoA <=> CoA + Acetoacetyl-CoA (R00238, EC 2.3.1.16, 2.3.1.9). Catalysed by acetyl-CoA C-acetyltransferase: AltI4_44860; acetyl-CoA acyltransferase: AltI4_09980.
  [Dihydrolipoyllysine-residue (2-methylpropanoyl)transferase] S-(2-methylpropanoyl)dihydrolipoyllysine => 2-Methylpropanoyl-CoA + Enzyme N6-(dihydrolipoyl)lysine. 2-Methylpropanoyl-CoA + Enzyme N6-(dihydrolipoyl)lysine <=> CoA + [Dihydrolipoyllysine-residue (2-methylpropanoyl)transferase] S-(2-methylpropanoyl)dihydrolipoyllysine (R02662, EC 2.3.1.168). Catalysed by 2-oxoisovalerate dehydrogenase E2 component (dihydrolipoyl transacylase): bkdB.
  2-Methylpropanoyl-CoA => 2-Methylprop-2-enoyl-CoA. 2-Methylpropanoyl-CoA + Acceptor <=> 2-Methylprop-2-enoyl-CoA + Reduced acceptor (R02661, EC 1.3.8.7). Catalysed by acyl-CoA dehydrogenase: AltI4_33090, AltI4_44990.
  2-Methylprop-2-enoyl-CoA => (S)-3-Hydroxyisobutyryl-CoA. 2-Methylprop-2-enoyl-CoA + H2O <=> (S)-3-Hydroxyisobutyryl-CoA (R04224, EC 4.2.1.17). Catalysed by enoyl-CoA hydratase: AltI4_26980; 3-hydroxyacyl-CoA dehydrogenase / enoyl-CoA hydratase / 3-hydroxybutyryl-CoA epimerase: fadJ; 3-hydroxyacyl-CoA dehydrogenase / enoyl-CoA hydratase / 3-hydroxybutyryl-CoA epimerase / enoyl-CoA isomerase: fadB.
  (S)-3-Hydroxyisobutyrate <=> (S)-Methylmalonate semialdehyde. (S)-3-Hydroxyisobutyrate + NAD+ <=> (S)-Methylmalonate semialdehyde + NADH + H+ (R05066, EC 1.1.1.31). Catalysed by 3-hydroxyisobutyrate dehydrogenase: ivdF (AltI4_20510).
  3-Methylcrotonyl-CoA <=> 3-Hydroxyisovaleryl-CoA. 3-Hydroxyisovaleryl-CoA <=> 3-Methylcrotonyl-CoA + H2O (R04137, EC 4.2.1.17). Catalysed by enoyl-CoA hydratase: AltI4_26980; 3-hydroxyacyl-CoA dehydrogenase / enoyl-CoA hydratase / 3-hydroxybutyryl-CoA epimerase: fadJ; 3-hydroxyacyl-CoA dehydrogenase / enoyl-CoA hydratase / 3-hydroxybutyryl-CoA epimerase / enoyl-CoA isomerase: fadB.
  Acetoacetate <=> Acetoacetyl-CoA. Succinyl-CoA + Acetoacetate <=> Succinate + Acetoacetyl-CoA (R00410, EC 2.8.3.5). Catalysed by 3-oxoacid CoA-transferase subunit B: liuG (AltI4_20750).
  L-Valine <=> 3-Methyl-2-oxobutanoic acid. L-Valine + 2-Oxoglutarate <=> 3-Methyl-2-oxobutanoic acid + L-Glutamate (R01214, EC 2.6.1.42). Catalysed by branched-chain amino acid aminotransferase: ilvE2, ilvE.
  L-Valine <=> 3-Methyl-2-oxobutanoic acid. L-Valine + H2O + NAD+ <=> 3-Methyl-2-oxobutanoic acid + Ammonia + NADH + H+ (R01434, EC 1.4.1.9). Catalysed by leucine dehydrogenase: ldh.
  2-Methyl-3-oxopropanoate => Propanoyl-CoA. 2-Methyl-3-oxopropanoate + CoA + NAD+ <=> Propanoyl-CoA + CO2 + NADH + H+ (R00922, EC 1.2.1.27). Catalysed by malonate-semialdehyde dehydrogenase (acetylating) / methylmalonate-semialdehyde dehydrogenase: ivdB (AltI4_20480).
  L-Isoleucine <=> (S)-3-Methyl-2-oxopentanoic acid. L-Isoleucine + 2-Oxoglutarate <=> (S)-3-Methyl-2-oxopentanoic acid + L-Glutamate (R02199, EC 2.6.1.42). Catalysed by branched-chain amino acid aminotransferase: ilvE2, ilvE.

Name of this pathway: Valine, leucine and isoleucine degradation - Alteromonas sp. I4
KEGG pathway alto00280
Class: Metabolism > Amino acid metabolism

Modules complete in this genome
  Leucine degradation, leucine => acetoacetate + acetyl-CoA (M00036)
